Glyoxylate and dicarboxylate metabolism in Wenzhouxiangella marina
Subsystem of KBase model GCF_001187785.1, a genome-scale metabolic model of Wenzhouxiangella marina. It holds 6 reactions and 6 genes.
The model file names no subsystems; reactions are grouped by the subsystem or pathway that their identifiers have in BiGG, VMH, KEGG or MetaCyc, so a group may be only a fragment of its pathway.

reaction | equation | compartment | EC | gene rule | PMID
rxn01280_c0: (R)-Glycerate:NAD+ oxidoreductase | NAD + Glycerate <=> NADH + H+ + Tartronate semialdehyde | cytosol | 1.1.1.60 | WM2015_RS14920 | -
rxn01281_c0: (R)-Glycerate:NADP+ oxidoreductase | NADP + Glycerate <=> NADPH + H+ + Tartronate semialdehyde | cytosol | 1.1.1.60 | WM2015_RS14920 | -
rxn00336_c0: isocitrate glyoxylate-lyase (succinate-forming) | Isocitrate <=> Succinate + Glyoxalate | cytosol | 4.1.3.1 | WM2015_RS07165 | -
rxn05734_c0: aldehyde dehydrogenase (glyoxylate, NAD) | H2O + NAD + Glyoxalate <=> NADH + 2 H+ + Oxalate | cytosol | - | WM2015_RS10030 | -
rxn00006_c0: hydrogen-peroxide:hydrogen-peroxide oxidoreductase | 2 H2O2 => 2 H2O + O2 | cytosol | 1.11.1.21, 1.11.1.6 | WM2015_RS04315 and WM2015_RS06090 | -
rxn12822_c0: L-Glutamate:ferredoxin oxidoreductase (transaminating) | 2 L-Glutamate + 2 Oxidizedferredoxin <=> 2-Oxoglutarate + L-Glutamine + 2 H+ + 2 Reducedferredoxin | cytosol | 1.4.7.1 | WM2015_RS02045 | -